modelPP_PH20 (edkerk/pcSecYeastSpecies): Reactions with no subsystem (part 84 of 115)
Organism: Komagataella phaffii GS115
18090 reactions and 849 genes.

15605. r_PAS_chr2-1_0786_peptide_translation
   1554 H2O + 777 ATP + 777 GTP + 21 L-Tyrosyl-tRNA(Tyr) + 17 L-Alanyl-tRNA(Ala) + 24 L-Arginyl-tRNA(Arg) + 17 L-Asparaginyl-tRNA(Asn) + 10 L-Cysteinyl-tRNA(Cys) + 8 L-Glutaminyl-tRNA(Gln) + 27 Glycyl-tRNA(Gly) + 15 L-Histidyl-tRNA(His) + 18 L-Isoleucyl-tRNA(Ile) + 40 L-Leucyl-tRNA(Leu) + 16 L-Lysine-tRNA (Lys) + 10 L-Methionyl-tRNA (Met) + 21 L-Phenylalanyl-tRNA(Phe) + 23 L-Prolyl-tRNA(Pro) + 38 L-Seryl-tRNA(Ser) + 13 L-Threonyl-tRNA(Thr) + 8 L-Tryptophanyl-tRNA(Trp) + 24 L-Valyl-tRNA(Val) + 22 L-Aspartyl-tRNA(Asp) + 16 L-Glutamyl-tRNA(Glu) -> 1554 H+ + 1554 Phosphate + 777 ADP + 777 GDP + 21 tRNA(Tyr) + 17 tRNA(Ala) + 24 tRNA(Arg) + 17 tRNA(Asn) + 10 tRNA(Cys) + 8 tRNA(Gln) + 27 tRNA(Gly) + 15 tRNA(His) + 18 tRNA(Ile) + 40 tRNA(Leu) + 16 tRNA(Lys) + 10 tRNA(Met) + 21 tRNA(Phe) + 23 tRNA(Pro) + 38 tRNA(Ser) + 13 tRNA(Thr) + 8 tRNA(Trp) + 24 tRNA(Val) + 22 tRNA(Asp) + 16 tRNA (Glu) + PAS_chr2-1_0786_peptide  (cytoplasm)

15606. r_PAS_chr2-1_0787_peptide_translation
   2522 H2O + 1261 ATP + 1261 GTP + 30 L-Tyrosyl-tRNA(Tyr) + 35 L-Alanyl-tRNA(Ala) + 14 L-Arginyl-tRNA(Arg) + 47 L-Asparaginyl-tRNA(Asn) + 6 L-Cysteinyl-tRNA(Cys) + 23 L-Glutaminyl-tRNA(Gln) + 40 Glycyl-tRNA(Gly) + 17 L-Histidyl-tRNA(His) + 30 L-Isoleucyl-tRNA(Ile) + 52 L-Leucyl-tRNA(Leu) + 17 L-Lysine-tRNA (Lys) + 14 L-Methionyl-tRNA (Met) + 35 L-Phenylalanyl-tRNA(Phe) + 35 L-Prolyl-tRNA(Pro) + 28 L-Seryl-tRNA(Ser) + 44 L-Threonyl-tRNA(Thr) + 10 L-Tryptophanyl-tRNA(Trp) + 56 L-Valyl-tRNA(Val) + 54 L-Aspartyl-tRNA(Asp) + 43 L-Glutamyl-tRNA(Glu) -> 2522 H+ + 2522 Phosphate + 1261 ADP + 1261 GDP + 30 tRNA(Tyr) + 35 tRNA(Ala) + 14 tRNA(Arg) + 47 tRNA(Asn) + 6 tRNA(Cys) + 23 tRNA(Gln) + 40 tRNA(Gly) + 17 tRNA(His) + 30 tRNA(Ile) + 52 tRNA(Leu) + 17 tRNA(Lys) + 14 tRNA(Met) + 35 tRNA(Phe) + 35 tRNA(Pro) + 28 tRNA(Ser) + 44 tRNA(Thr) + 10 tRNA(Trp) + 56 tRNA(Val) + 54 tRNA(Asp) + 43 tRNA (Glu) + PAS_chr2-1_0787_peptide  (cytoplasm)

15607. r_PAS_chr2-1_0794_peptide_translation
   1358 H2O + 679 ATP + 679 GTP + 13 L-Tyrosyl-tRNA(Tyr) + 23 L-Alanyl-tRNA(Ala) + 15 L-Arginyl-tRNA(Arg) + 16 L-Asparaginyl-tRNA(Asn) + 5 L-Cysteinyl-tRNA(Cys) + 5 L-Glutaminyl-tRNA(Gln) + 21 Glycyl-tRNA(Gly) + 5 L-Histidyl-tRNA(His) + 21 L-Isoleucyl-tRNA(Ile) + 42 L-Leucyl-tRNA(Leu) + 24 L-Lysine-tRNA (Lys) + 8 L-Methionyl-tRNA (Met) + 17 L-Phenylalanyl-tRNA(Phe) + 16 L-Prolyl-tRNA(Pro) + 32 L-Seryl-tRNA(Ser) + 15 L-Threonyl-tRNA(Thr) + 5 L-Tryptophanyl-tRNA(Trp) + 17 L-Valyl-tRNA(Val) + 22 L-Aspartyl-tRNA(Asp) + 17 L-Glutamyl-tRNA(Glu) -> 1358 H+ + 1358 Phosphate + 679 ADP + 679 GDP + 13 tRNA(Tyr) + 23 tRNA(Ala) + 15 tRNA(Arg) + 16 tRNA(Asn) + 5 tRNA(Cys) + 5 tRNA(Gln) + 21 tRNA(Gly) + 5 tRNA(His) + 21 tRNA(Ile) + 42 tRNA(Leu) + 24 tRNA(Lys) + 8 tRNA(Met) + 17 tRNA(Phe) + 16 tRNA(Pro) + 32 tRNA(Ser) + 15 tRNA(Thr) + 5 tRNA(Trp) + 17 tRNA(Val) + 22 tRNA(Asp) + 17 tRNA (Glu) + PAS_chr2-1_0794_peptide  (cytoplasm)

15608. r_PAS_chr2-1_0807_peptide_translation
   6506 H2O + 3253 ATP + 3253 GTP + 62 L-Tyrosyl-tRNA(Tyr) + 80 L-Alanyl-tRNA(Ala) + 77 L-Arginyl-tRNA(Arg) + 77 L-Asparaginyl-tRNA(Asn) + 19 L-Cysteinyl-tRNA(Cys) + 56 L-Glutaminyl-tRNA(Gln) + 88 Glycyl-tRNA(Gly) + 22 L-Histidyl-tRNA(His) + 112 L-Isoleucyl-tRNA(Ile) + 163 L-Leucyl-tRNA(Leu) + 117 L-Lysine-tRNA (Lys) + 39 L-Methionyl-tRNA (Met) + 64 L-Phenylalanyl-tRNA(Phe) + 63 L-Prolyl-tRNA(Pro) + 150 L-Seryl-tRNA(Ser) + 115 L-Threonyl-tRNA(Thr) + 18 L-Tryptophanyl-tRNA(Trp) + 101 L-Valyl-tRNA(Val) + 94 L-Aspartyl-tRNA(Asp) + 109 L-Glutamyl-tRNA(Glu) -> 6506 H+ + 6506 Phosphate + 3253 ADP + 3253 GDP + 62 tRNA(Tyr) + 80 tRNA(Ala) + 77 tRNA(Arg) + 77 tRNA(Asn) + 19 tRNA(Cys) + 56 tRNA(Gln) + 88 tRNA(Gly) + 22 tRNA(His) + 112 tRNA(Ile) + 163 tRNA(Leu) + 117 tRNA(Lys) + 39 tRNA(Met) + 64 tRNA(Phe) + 63 tRNA(Pro) + 150 tRNA(Ser) + 115 tRNA(Thr) + 18 tRNA(Trp) + 101 tRNA(Val) + 94 tRNA(Asp) + 109 tRNA (Glu) + PAS_chr2-1_0807_peptide  (cytoplasm)

15609. r_PAS_chr2-1_0813_peptide_translation
   3722 H2O + 1861 ATP + 1861 GTP + 18 L-Tyrosyl-tRNA(Tyr) + 58 L-Alanyl-tRNA(Ala) + 16 L-Arginyl-tRNA(Arg) + 43 L-Asparaginyl-tRNA(Asn) + 17 L-Cysteinyl-tRNA(Cys) + 28 L-Glutaminyl-tRNA(Gln) + 54 Glycyl-tRNA(Gly) + 14 L-Histidyl-tRNA(His) + 79 L-Isoleucyl-tRNA(Ile) + 97 L-Leucyl-tRNA(Leu) + 56 L-Lysine-tRNA (Lys) + 22 L-Methionyl-tRNA (Met) + 44 L-Phenylalanyl-tRNA(Phe) + 29 L-Prolyl-tRNA(Pro) + 104 L-Seryl-tRNA(Ser) + 58 L-Threonyl-tRNA(Thr) + 7 L-Tryptophanyl-tRNA(Trp) + 91 L-Valyl-tRNA(Val) + 44 L-Aspartyl-tRNA(Asp) + 51 L-Glutamyl-tRNA(Glu) -> 3722 H+ + 3722 Phosphate + 1861 ADP + 1861 GDP + 18 tRNA(Tyr) + 58 tRNA(Ala) + 16 tRNA(Arg) + 43 tRNA(Asn) + 17 tRNA(Cys) + 28 tRNA(Gln) + 54 tRNA(Gly) + 14 tRNA(His) + 79 tRNA(Ile) + 97 tRNA(Leu) + 56 tRNA(Lys) + 22 tRNA(Met) + 44 tRNA(Phe) + 29 tRNA(Pro) + 104 tRNA(Ser) + 58 tRNA(Thr) + 7 tRNA(Trp) + 91 tRNA(Val) + 44 tRNA(Asp) + 51 tRNA (Glu) + PAS_chr2-1_0813_peptide  (cytoplasm)

15610. r_PAS_chr2-1_0850_peptide_translation
   862 H2O + 431 ATP + 431 GTP + 5 L-Tyrosyl-tRNA(Tyr) + 18 L-Alanyl-tRNA(Ala) + 12 L-Arginyl-tRNA(Arg) + 8 L-Asparaginyl-tRNA(Asn) + 4 L-Cysteinyl-tRNA(Cys) + 4 L-Glutaminyl-tRNA(Gln) + 17 Glycyl-tRNA(Gly) + 5 L-Histidyl-tRNA(His) + 12 L-Isoleucyl-tRNA(Ile) + 19 L-Leucyl-tRNA(Leu) + 13 L-Lysine-tRNA (Lys) + 6 L-Methionyl-tRNA (Met) + 9 L-Phenylalanyl-tRNA(Phe) + 11 L-Prolyl-tRNA(Pro) + 19 L-Seryl-tRNA(Ser) + 10 L-Threonyl-tRNA(Thr) + 3 L-Tryptophanyl-tRNA(Trp) + 14 L-Valyl-tRNA(Val) + 16 L-Aspartyl-tRNA(Asp) + 10 L-Glutamyl-tRNA(Glu) -> 862 H+ + 862 Phosphate + 431 ADP + 431 GDP + 5 tRNA(Tyr) + 18 tRNA(Ala) + 12 tRNA(Arg) + 8 tRNA(Asn) + 4 tRNA(Cys) + 4 tRNA(Gln) + 17 tRNA(Gly) + 5 tRNA(His) + 12 tRNA(Ile) + 19 tRNA(Leu) + 13 tRNA(Lys) + 6 tRNA(Met) + 9 tRNA(Phe) + 11 tRNA(Pro) + 19 tRNA(Ser) + 10 tRNA(Thr) + 3 tRNA(Trp) + 14 tRNA(Val) + 16 tRNA(Asp) + 10 tRNA (Glu) + PAS_chr2-1_0850_peptide  (cytoplasm)

15611. r_PAS_chr2-1_0853_peptide_translation
   2106 H2O + 1053 ATP + 1053 GTP + 15 L-Tyrosyl-tRNA(Tyr) + 49 L-Alanyl-tRNA(Ala) + 15 L-Arginyl-tRNA(Arg) + 28 L-Asparaginyl-tRNA(Asn) + 4 L-Cysteinyl-tRNA(Cys) + 20 L-Glutaminyl-tRNA(Gln) + 48 Glycyl-tRNA(Gly) + 9 L-Histidyl-tRNA(His) + 35 L-Isoleucyl-tRNA(Ile) + 37 L-Leucyl-tRNA(Leu) + 37 L-Lysine-tRNA (Lys) + 7 L-Methionyl-tRNA (Met) + 23 L-Phenylalanyl-tRNA(Phe) + 21 L-Prolyl-tRNA(Pro) + 33 L-Seryl-tRNA(Ser) + 34 L-Threonyl-tRNA(Thr) + 6 L-Tryptophanyl-tRNA(Trp) + 47 L-Valyl-tRNA(Val) + 23 L-Aspartyl-tRNA(Asp) + 35 L-Glutamyl-tRNA(Glu) -> 2106 H+ + 2106 Phosphate + 1053 ADP + 1053 GDP + 15 tRNA(Tyr) + 49 tRNA(Ala) + 15 tRNA(Arg) + 28 tRNA(Asn) + 4 tRNA(Cys) + 20 tRNA(Gln) + 48 tRNA(Gly) + 9 tRNA(His) + 35 tRNA(Ile) + 37 tRNA(Leu) + 37 tRNA(Lys) + 7 tRNA(Met) + 23 tRNA(Phe) + 21 tRNA(Pro) + 33 tRNA(Ser) + 34 tRNA(Thr) + 6 tRNA(Trp) + 47 tRNA(Val) + 23 tRNA(Asp) + 35 tRNA (Glu) + PAS_chr2-1_0853_peptide  (cytoplasm)

15612. r_PAS_chr2-1_0856_peptide_translation
   986 H2O + 493 ATP + 493 GTP + 2 L-Tyrosyl-tRNA(Tyr) + 14 L-Alanyl-tRNA(Ala) + 5 L-Arginyl-tRNA(Arg) + 12 L-Asparaginyl-tRNA(Asn) + 5 L-Cysteinyl-tRNA(Cys) + 11 L-Glutaminyl-tRNA(Gln) + 19 Glycyl-tRNA(Gly) + 5 L-Histidyl-tRNA(His) + 21 L-Isoleucyl-tRNA(Ile) + 38 L-Leucyl-tRNA(Leu) + 25 L-Lysine-tRNA (Lys) + 5 L-Methionyl-tRNA (Met) + 6 L-Phenylalanyl-tRNA(Phe) + 4 L-Prolyl-tRNA(Pro) + 21 L-Seryl-tRNA(Ser) + 17 L-Threonyl-tRNA(Thr) + 14 L-Valyl-tRNA(Val) + 14 L-Aspartyl-tRNA(Asp) + 8 L-Glutamyl-tRNA(Glu) -> 986 H+ + 986 Phosphate + 493 ADP + 493 GDP + 2 tRNA(Tyr) + 14 tRNA(Ala) + 5 tRNA(Arg) + 12 tRNA(Asn) + 5 tRNA(Cys) + 11 tRNA(Gln) + 19 tRNA(Gly) + 5 tRNA(His) + 21 tRNA(Ile) + 38 tRNA(Leu) + 25 tRNA(Lys) + 5 tRNA(Met) + 6 tRNA(Phe) + 4 tRNA(Pro) + 21 tRNA(Ser) + 17 tRNA(Thr) + 14 tRNA(Val) + 14 tRNA(Asp) + 8 tRNA (Glu) + PAS_chr2-1_0856_peptide  (cytoplasm)

15613. r_PAS_chr2-1_0862_peptide_translation
   1490 H2O + 745 ATP + 745 GTP + 14 L-Tyrosyl-tRNA(Tyr) + 34 L-Alanyl-tRNA(Ala) + 16 L-Arginyl-tRNA(Arg) + 24 L-Asparaginyl-tRNA(Asn) + 3 L-Cysteinyl-tRNA(Cys) + 14 L-Glutaminyl-tRNA(Gln) + 32 Glycyl-tRNA(Gly) + 5 L-Histidyl-tRNA(His) + 24 L-Isoleucyl-tRNA(Ile) + 35 L-Leucyl-tRNA(Leu) + 25 L-Lysine-tRNA (Lys) + 6 L-Methionyl-tRNA (Met) + 10 L-Phenylalanyl-tRNA(Phe) + 18 L-Prolyl-tRNA(Pro) + 23 L-Seryl-tRNA(Ser) + 20 L-Threonyl-tRNA(Thr) + 4 L-Tryptophanyl-tRNA(Trp) + 25 L-Valyl-tRNA(Val) + 23 L-Aspartyl-tRNA(Asp) + 17 L-Glutamyl-tRNA(Glu) -> 1490 H+ + 1490 Phosphate + 745 ADP + 745 GDP + 14 tRNA(Tyr) + 34 tRNA(Ala) + 16 tRNA(Arg) + 24 tRNA(Asn) + 3 tRNA(Cys) + 14 tRNA(Gln) + 32 tRNA(Gly) + 5 tRNA(His) + 24 tRNA(Ile) + 35 tRNA(Leu) + 25 tRNA(Lys) + 6 tRNA(Met) + 10 tRNA(Phe) + 18 tRNA(Pro) + 23 tRNA(Ser) + 20 tRNA(Thr) + 4 tRNA(Trp) + 25 tRNA(Val) + 23 tRNA(Asp) + 17 tRNA (Glu) + PAS_chr2-1_0862_peptide  (cytoplasm)

15614. r_PAS_chr2-1_0864_peptide_translation
   1194 H2O + 597 ATP + 597 GTP + 7 L-Tyrosyl-tRNA(Tyr) + 25 L-Alanyl-tRNA(Ala) + 18 L-Arginyl-tRNA(Arg) + 11 L-Asparaginyl-tRNA(Asn) + 3 L-Cysteinyl-tRNA(Cys) + 13 L-Glutaminyl-tRNA(Gln) + 12 Glycyl-tRNA(Gly) + 6 L-Histidyl-tRNA(His) + 16 L-Isoleucyl-tRNA(Ile) + 35 L-Leucyl-tRNA(Leu) + 12 L-Lysine-tRNA (Lys) + 8 L-Methionyl-tRNA (Met) + 7 L-Phenylalanyl-tRNA(Phe) + 21 L-Prolyl-tRNA(Pro) + 29 L-Seryl-tRNA(Ser) + 17 L-Threonyl-tRNA(Thr) + L-Tryptophanyl-tRNA(Trp) + 24 L-Valyl-tRNA(Val) + 14 L-Aspartyl-tRNA(Asp) + 19 L-Glutamyl-tRNA(Glu) -> 1194 H+ + 1194 Phosphate + 597 ADP + 597 GDP + 7 tRNA(Tyr) + 25 tRNA(Ala) + 18 tRNA(Arg) + 11 tRNA(Asn) + 3 tRNA(Cys) + 13 tRNA(Gln) + 12 tRNA(Gly) + 6 tRNA(His) + 16 tRNA(Ile) + 35 tRNA(Leu) + 12 tRNA(Lys) + 8 tRNA(Met) + 7 tRNA(Phe) + 21 tRNA(Pro) + 29 tRNA(Ser) + 17 tRNA(Thr) + tRNA(Trp) + 24 tRNA(Val) + 14 tRNA(Asp) + 19 tRNA (Glu) + PAS_chr2-1_0864_peptide  (cytoplasm)

15615. r_PAS_chr2-1_0868_peptide_translation
   3846 H2O + 1923 ATP + 1923 GTP + 22 L-Tyrosyl-tRNA(Tyr) + 43 L-Alanyl-tRNA(Ala) + 34 L-Arginyl-tRNA(Arg) + 52 L-Asparaginyl-tRNA(Asn) + 7 L-Cysteinyl-tRNA(Cys) + 43 L-Glutaminyl-tRNA(Gln) + 38 Glycyl-tRNA(Gly) + 17 L-Histidyl-tRNA(His) + 67 L-Isoleucyl-tRNA(Ile) + 124 L-Leucyl-tRNA(Leu) + 85 L-Lysine-tRNA (Lys) + 20 L-Methionyl-tRNA (Met) + 34 L-Phenylalanyl-tRNA(Phe) + 22 L-Prolyl-tRNA(Pro) + 85 L-Seryl-tRNA(Ser) + 46 L-Threonyl-tRNA(Thr) + 13 L-Tryptophanyl-tRNA(Trp) + 62 L-Valyl-tRNA(Val) + 71 L-Aspartyl-tRNA(Asp) + 76 L-Glutamyl-tRNA(Glu) -> 3846 H+ + 3846 Phosphate + 1923 ADP + 1923 GDP + 22 tRNA(Tyr) + 43 tRNA(Ala) + 34 tRNA(Arg) + 52 tRNA(Asn) + 7 tRNA(Cys) + 43 tRNA(Gln) + 38 tRNA(Gly) + 17 tRNA(His) + 67 tRNA(Ile) + 124 tRNA(Leu) + 85 tRNA(Lys) + 20 tRNA(Met) + 34 tRNA(Phe) + 22 tRNA(Pro) + 85 tRNA(Ser) + 46 tRNA(Thr) + 13 tRNA(Trp) + 62 tRNA(Val) + 71 tRNA(Asp) + 76 tRNA (Glu) + PAS_chr2-1_0868_peptide  (cytoplasm)

15616. r_PAS_chr2-1_0870_peptide_translation
   2602 H2O + 1301 ATP + 1301 GTP + 28 L-Tyrosyl-tRNA(Tyr) + 20 L-Alanyl-tRNA(Ala) + 32 L-Arginyl-tRNA(Arg) + 47 L-Asparaginyl-tRNA(Asn) + 7 L-Cysteinyl-tRNA(Cys) + 28 L-Glutaminyl-tRNA(Gln) + 29 Glycyl-tRNA(Gly) + 16 L-Histidyl-tRNA(His) + 35 L-Isoleucyl-tRNA(Ile) + 74 L-Leucyl-tRNA(Leu) + 48 L-Lysine-tRNA (Lys) + 10 L-Methionyl-tRNA (Met) + 27 L-Phenylalanyl-tRNA(Phe) + 23 L-Prolyl-tRNA(Pro) + 59 L-Seryl-tRNA(Ser) + 37 L-Threonyl-tRNA(Thr) + 7 L-Tryptophanyl-tRNA(Trp) + 28 L-Valyl-tRNA(Val) + 45 L-Aspartyl-tRNA(Asp) + 50 L-Glutamyl-tRNA(Glu) -> 2602 H+ + 2602 Phosphate + 1301 ADP + 1301 GDP + 28 tRNA(Tyr) + 20 tRNA(Ala) + 32 tRNA(Arg) + 47 tRNA(Asn) + 7 tRNA(Cys) + 28 tRNA(Gln) + 29 tRNA(Gly) + 16 tRNA(His) + 35 tRNA(Ile) + 74 tRNA(Leu) + 48 tRNA(Lys) + 10 tRNA(Met) + 27 tRNA(Phe) + 23 tRNA(Pro) + 59 tRNA(Ser) + 37 tRNA(Thr) + 7 tRNA(Trp) + 28 tRNA(Val) + 45 tRNA(Asp) + 50 tRNA (Glu) + PAS_chr2-1_0870_peptide  (cytoplasm)

15617. r_PAS_chr2-1_0871_peptide_translation
   2134 H2O + 1067 ATP + 1067 GTP + 6 L-Tyrosyl-tRNA(Tyr) + 31 L-Alanyl-tRNA(Ala) + 19 L-Arginyl-tRNA(Arg) + 28 L-Asparaginyl-tRNA(Asn) + 4 L-Cysteinyl-tRNA(Cys) + 22 L-Glutaminyl-tRNA(Gln) + 31 Glycyl-tRNA(Gly) + 11 L-Histidyl-tRNA(His) + 36 L-Isoleucyl-tRNA(Ile) + 43 L-Leucyl-tRNA(Leu) + 37 L-Lysine-tRNA (Lys) + 10 L-Methionyl-tRNA (Met) + 12 L-Phenylalanyl-tRNA(Phe) + 32 L-Prolyl-tRNA(Pro) + 41 L-Seryl-tRNA(Ser) + 33 L-Threonyl-tRNA(Thr) + 5 L-Tryptophanyl-tRNA(Trp) + 32 L-Valyl-tRNA(Val) + 65 L-Aspartyl-tRNA(Asp) + 35 L-Glutamyl-tRNA(Glu) -> 2134 H+ + 2134 Phosphate + 1067 ADP + 1067 GDP + 6 tRNA(Tyr) + 31 tRNA(Ala) + 19 tRNA(Arg) + 28 tRNA(Asn) + 4 tRNA(Cys) + 22 tRNA(Gln) + 31 tRNA(Gly) + 11 tRNA(His) + 36 tRNA(Ile) + 43 tRNA(Leu) + 37 tRNA(Lys) + 10 tRNA(Met) + 12 tRNA(Phe) + 32 tRNA(Pro) + 41 tRNA(Ser) + 33 tRNA(Thr) + 5 tRNA(Trp) + 32 tRNA(Val) + 65 tRNA(Asp) + 35 tRNA (Glu) + PAS_chr2-1_0871_peptide  (cytoplasm)

15618. r_PAS_chr2-1_0878_peptide_translation
   2614 H2O + 1307 ATP + 1307 GTP + 22 L-Tyrosyl-tRNA(Tyr) + 42 L-Alanyl-tRNA(Ala) + 27 L-Arginyl-tRNA(Arg) + 35 L-Asparaginyl-tRNA(Asn) + 5 L-Cysteinyl-tRNA(Cys) + 19 L-Glutaminyl-tRNA(Gln) + 49 Glycyl-tRNA(Gly) + 14 L-Histidyl-tRNA(His) + 40 L-Isoleucyl-tRNA(Ile) + 60 L-Leucyl-tRNA(Leu) + 45 L-Lysine-tRNA (Lys) + 18 L-Methionyl-tRNA (Met) + 31 L-Phenylalanyl-tRNA(Phe) + 26 L-Prolyl-tRNA(Pro) + 56 L-Seryl-tRNA(Ser) + 28 L-Threonyl-tRNA(Thr) + 13 L-Tryptophanyl-tRNA(Trp) + 39 L-Valyl-tRNA(Val) + 48 L-Aspartyl-tRNA(Asp) + 36 L-Glutamyl-tRNA(Glu) -> 2614 H+ + 2614 Phosphate + 1307 ADP + 1307 GDP + 22 tRNA(Tyr) + 42 tRNA(Ala) + 27 tRNA(Arg) + 35 tRNA(Asn) + 5 tRNA(Cys) + 19 tRNA(Gln) + 49 tRNA(Gly) + 14 tRNA(His) + 40 tRNA(Ile) + 60 tRNA(Leu) + 45 tRNA(Lys) + 18 tRNA(Met) + 31 tRNA(Phe) + 26 tRNA(Pro) + 56 tRNA(Ser) + 28 tRNA(Thr) + 13 tRNA(Trp) + 39 tRNA(Val) + 48 tRNA(Asp) + 36 tRNA (Glu) + PAS_chr2-1_0878_peptide  (cytoplasm)

15619. r_PAS_chr2-1_0885_peptide_translation
   1178 H2O + 589 ATP + 589 GTP + 12 L-Tyrosyl-tRNA(Tyr) + 16 L-Alanyl-tRNA(Ala) + 7 L-Arginyl-tRNA(Arg) + 9 L-Asparaginyl-tRNA(Asn) + 5 L-Cysteinyl-tRNA(Cys) + 8 L-Glutaminyl-tRNA(Gln) + 16 Glycyl-tRNA(Gly) + 10 L-Histidyl-tRNA(His) + 21 L-Isoleucyl-tRNA(Ile) + 29 L-Leucyl-tRNA(Leu) + 23 L-Lysine-tRNA (Lys) + 9 L-Methionyl-tRNA (Met) + 15 L-Phenylalanyl-tRNA(Phe) + 16 L-Prolyl-tRNA(Pro) + 18 L-Seryl-tRNA(Ser) + 14 L-Threonyl-tRNA(Thr) + 4 L-Tryptophanyl-tRNA(Trp) + 20 L-Valyl-tRNA(Val) + 19 L-Aspartyl-tRNA(Asp) + 23 L-Glutamyl-tRNA(Glu) -> 1178 H+ + 1178 Phosphate + 589 ADP + 589 GDP + 12 tRNA(Tyr) + 16 tRNA(Ala) + 7 tRNA(Arg) + 9 tRNA(Asn) + 5 tRNA(Cys) + 8 tRNA(Gln) + 16 tRNA(Gly) + 10 tRNA(His) + 21 tRNA(Ile) + 29 tRNA(Leu) + 23 tRNA(Lys) + 9 tRNA(Met) + 15 tRNA(Phe) + 16 tRNA(Pro) + 18 tRNA(Ser) + 14 tRNA(Thr) + 4 tRNA(Trp) + 20 tRNA(Val) + 19 tRNA(Asp) + 23 tRNA (Glu) + PAS_chr2-1_0885_peptide  (cytoplasm)

15620. r_PAS_chr2-2_0009_peptide_translation
   2090 H2O + 1045 ATP + 1045 GTP + 16 L-Tyrosyl-tRNA(Tyr) + 32 L-Alanyl-tRNA(Ala) + 21 L-Arginyl-tRNA(Arg) + 20 L-Asparaginyl-tRNA(Asn) + 6 L-Cysteinyl-tRNA(Cys) + 21 L-Glutaminyl-tRNA(Gln) + 33 Glycyl-tRNA(Gly) + 8 L-Histidyl-tRNA(His) + 46 L-Isoleucyl-tRNA(Ile) + 44 L-Leucyl-tRNA(Leu) + 20 L-Lysine-tRNA (Lys) + 19 L-Methionyl-tRNA (Met) + 24 L-Phenylalanyl-tRNA(Phe) + 18 L-Prolyl-tRNA(Pro) + 30 L-Seryl-tRNA(Ser) + 33 L-Threonyl-tRNA(Thr) + 22 L-Tryptophanyl-tRNA(Trp) + 45 L-Valyl-tRNA(Val) + 29 L-Aspartyl-tRNA(Asp) + 35 L-Glutamyl-tRNA(Glu) -> 2090 H+ + 2090 Phosphate + 1045 ADP + 1045 GDP + 16 tRNA(Tyr) + 32 tRNA(Ala) + 21 tRNA(Arg) + 20 tRNA(Asn) + 6 tRNA(Cys) + 21 tRNA(Gln) + 33 tRNA(Gly) + 8 tRNA(His) + 46 tRNA(Ile) + 44 tRNA(Leu) + 20 tRNA(Lys) + 19 tRNA(Met) + 24 tRNA(Phe) + 18 tRNA(Pro) + 30 tRNA(Ser) + 33 tRNA(Thr) + 22 tRNA(Trp) + 45 tRNA(Val) + 29 tRNA(Asp) + 35 tRNA (Glu) + PAS_chr2-2_0009_peptide  (cytoplasm)

15621. r_PAS_chr2-2_0017_peptide_translation
   2626 H2O + 1313 ATP + 1313 GTP + 28 L-Tyrosyl-tRNA(Tyr) + 31 L-Alanyl-tRNA(Ala) + 22 L-Arginyl-tRNA(Arg) + 41 L-Asparaginyl-tRNA(Asn) + 8 L-Cysteinyl-tRNA(Cys) + 22 L-Glutaminyl-tRNA(Gln) + 46 Glycyl-tRNA(Gly) + 17 L-Histidyl-tRNA(His) + 31 L-Isoleucyl-tRNA(Ile) + 60 L-Leucyl-tRNA(Leu) + 43 L-Lysine-tRNA (Lys) + 14 L-Methionyl-tRNA (Met) + 29 L-Phenylalanyl-tRNA(Phe) + 24 L-Prolyl-tRNA(Pro) + 69 L-Seryl-tRNA(Ser) + 35 L-Threonyl-tRNA(Thr) + 6 L-Tryptophanyl-tRNA(Trp) + 29 L-Valyl-tRNA(Val) + 55 L-Aspartyl-tRNA(Asp) + 46 L-Glutamyl-tRNA(Glu) -> 2626 H+ + 2626 Phosphate + 1313 ADP + 1313 GDP + 28 tRNA(Tyr) + 31 tRNA(Ala) + 22 tRNA(Arg) + 41 tRNA(Asn) + 8 tRNA(Cys) + 22 tRNA(Gln) + 46 tRNA(Gly) + 17 tRNA(His) + 31 tRNA(Ile) + 60 tRNA(Leu) + 43 tRNA(Lys) + 14 tRNA(Met) + 29 tRNA(Phe) + 24 tRNA(Pro) + 69 tRNA(Ser) + 35 tRNA(Thr) + 6 tRNA(Trp) + 29 tRNA(Val) + 55 tRNA(Asp) + 46 tRNA (Glu) + PAS_chr2-2_0017_peptide  (cytoplasm)

15622. r_PAS_chr2-2_0021_peptide_translation
   1738 H2O + 869 ATP + 869 GTP + 16 L-Tyrosyl-tRNA(Tyr) + 29 L-Alanyl-tRNA(Ala) + 22 L-Arginyl-tRNA(Arg) + 20 L-Asparaginyl-tRNA(Asn) + 3 L-Cysteinyl-tRNA(Cys) + 10 L-Glutaminyl-tRNA(Gln) + 39 Glycyl-tRNA(Gly) + 3 L-Histidyl-tRNA(His) + 25 L-Isoleucyl-tRNA(Ile) + 50 L-Leucyl-tRNA(Leu) + 38 L-Lysine-tRNA (Lys) + 4 L-Methionyl-tRNA (Met) + 15 L-Phenylalanyl-tRNA(Phe) + 30 L-Prolyl-tRNA(Pro) + 33 L-Seryl-tRNA(Ser) + 19 L-Threonyl-tRNA(Thr) + 2 L-Tryptophanyl-tRNA(Trp) + 29 L-Valyl-tRNA(Val) + 26 L-Aspartyl-tRNA(Asp) + 21 L-Glutamyl-tRNA(Glu) -> 1738 H+ + 1738 Phosphate + 869 ADP + 869 GDP + 16 tRNA(Tyr) + 29 tRNA(Ala) + 22 tRNA(Arg) + 20 tRNA(Asn) + 3 tRNA(Cys) + 10 tRNA(Gln) + 39 tRNA(Gly) + 3 tRNA(His) + 25 tRNA(Ile) + 50 tRNA(Leu) + 38 tRNA(Lys) + 4 tRNA(Met) + 15 tRNA(Phe) + 30 tRNA(Pro) + 33 tRNA(Ser) + 19 tRNA(Thr) + 2 tRNA(Trp) + 29 tRNA(Val) + 26 tRNA(Asp) + 21 tRNA (Glu) + PAS_chr2-2_0021_peptide  (cytoplasm)

15623. r_PAS_chr2-2_0024_peptide_translation
   4702 H2O + 2351 ATP + 2351 GTP + 36 L-Tyrosyl-tRNA(Tyr) + 112 L-Alanyl-tRNA(Ala) + 62 L-Arginyl-tRNA(Arg) + 47 L-Asparaginyl-tRNA(Asn) + 11 L-Cysteinyl-tRNA(Cys) + 39 L-Glutaminyl-tRNA(Gln) + 86 Glycyl-tRNA(Gly) + 27 L-Histidyl-tRNA(His) + 79 L-Isoleucyl-tRNA(Ile) + 95 L-Leucyl-tRNA(Leu) + 65 L-Lysine-tRNA (Lys) + 33 L-Methionyl-tRNA (Met) + 42 L-Phenylalanyl-tRNA(Phe) + 58 L-Prolyl-tRNA(Pro) + 66 L-Seryl-tRNA(Ser) + 62 L-Threonyl-tRNA(Thr) + 8 L-Tryptophanyl-tRNA(Trp) + 96 L-Valyl-tRNA(Val) + 67 L-Aspartyl-tRNA(Asp) + 84 L-Glutamyl-tRNA(Glu) -> 4702 H+ + 4702 Phosphate + 2351 ADP + 2351 GDP + 36 tRNA(Tyr) + 112 tRNA(Ala) + 62 tRNA(Arg) + 47 tRNA(Asn) + 11 tRNA(Cys) + 39 tRNA(Gln) + 86 tRNA(Gly) + 27 tRNA(His) + 79 tRNA(Ile) + 95 tRNA(Leu) + 65 tRNA(Lys) + 33 tRNA(Met) + 42 tRNA(Phe) + 58 tRNA(Pro) + 66 tRNA(Ser) + 62 tRNA(Thr) + 8 tRNA(Trp) + 96 tRNA(Val) + 67 tRNA(Asp) + 84 tRNA (Glu) + PAS_chr2-2_0024_peptide  (cytoplasm)

15624. r_PAS_chr2-2_0034_peptide_translation
   1194 H2O + 597 ATP + 597 GTP + 10 L-Tyrosyl-tRNA(Tyr) + 27 L-Alanyl-tRNA(Ala) + 11 L-Arginyl-tRNA(Arg) + 9 L-Asparaginyl-tRNA(Asn) + 3 L-Cysteinyl-tRNA(Cys) + 8 L-Glutaminyl-tRNA(Gln) + 25 Glycyl-tRNA(Gly) + 5 L-Histidyl-tRNA(His) + 11 L-Isoleucyl-tRNA(Ile) + 37 L-Leucyl-tRNA(Leu) + 21 L-Lysine-tRNA (Lys) + 6 L-Methionyl-tRNA (Met) + 12 L-Phenylalanyl-tRNA(Phe) + 13 L-Prolyl-tRNA(Pro) + 20 L-Seryl-tRNA(Ser) + 18 L-Threonyl-tRNA(Thr) + 2 L-Tryptophanyl-tRNA(Trp) + 24 L-Valyl-tRNA(Val) + 18 L-Aspartyl-tRNA(Asp) + 18 L-Glutamyl-tRNA(Glu) -> 1194 H+ + 1194 Phosphate + 597 ADP + 597 GDP + 10 tRNA(Tyr) + 27 tRNA(Ala) + 11 tRNA(Arg) + 9 tRNA(Asn) + 3 tRNA(Cys) + 8 tRNA(Gln) + 25 tRNA(Gly) + 5 tRNA(His) + 11 tRNA(Ile) + 37 tRNA(Leu) + 21 tRNA(Lys) + 6 tRNA(Met) + 12 tRNA(Phe) + 13 tRNA(Pro) + 20 tRNA(Ser) + 18 tRNA(Thr) + 2 tRNA(Trp) + 24 tRNA(Val) + 18 tRNA(Asp) + 18 tRNA (Glu) + PAS_chr2-2_0034_peptide  (cytoplasm)

15625. r_PAS_chr2-2_0035_peptide_translation
   594 H2O + 297 ATP + 297 GTP + 7 L-Tyrosyl-tRNA(Tyr) + 9 L-Alanyl-tRNA(Ala) + 13 L-Arginyl-tRNA(Arg) + 6 L-Asparaginyl-tRNA(Asn) + L-Cysteinyl-tRNA(Cys) + 6 L-Glutaminyl-tRNA(Gln) + 9 Glycyl-tRNA(Gly) + 3 L-Histidyl-tRNA(His) + 8 L-Isoleucyl-tRNA(Ile) + 12 L-Leucyl-tRNA(Leu) + 10 L-Lysine-tRNA (Lys) + 5 L-Methionyl-tRNA (Met) + 7 L-Phenylalanyl-tRNA(Phe) + 10 L-Prolyl-tRNA(Pro) + 7 L-Seryl-tRNA(Ser) + 7 L-Threonyl-tRNA(Thr) + 5 L-Tryptophanyl-tRNA(Trp) + 6 L-Valyl-tRNA(Val) + 7 L-Aspartyl-tRNA(Asp) + 10 L-Glutamyl-tRNA(Glu) -> 594 H+ + 594 Phosphate + 297 ADP + 297 GDP + 7 tRNA(Tyr) + 9 tRNA(Ala) + 13 tRNA(Arg) + 6 tRNA(Asn) + tRNA(Cys) + 6 tRNA(Gln) + 9 tRNA(Gly) + 3 tRNA(His) + 8 tRNA(Ile) + 12 tRNA(Leu) + 10 tRNA(Lys) + 5 tRNA(Met) + 7 tRNA(Phe) + 10 tRNA(Pro) + 7 tRNA(Ser) + 7 tRNA(Thr) + 5 tRNA(Trp) + 6 tRNA(Val) + 7 tRNA(Asp) + 10 tRNA (Glu) + PAS_chr2-2_0035_peptide  (cytoplasm)

15626. r_PAS_chr2-2_0036_peptide_translation
   2458 H2O + 1229 ATP + 1229 GTP + 37 L-Tyrosyl-tRNA(Tyr) + 34 L-Alanyl-tRNA(Ala) + 25 L-Arginyl-tRNA(Arg) + 26 L-Asparaginyl-tRNA(Asn) + 7 L-Cysteinyl-tRNA(Cys) + 15 L-Glutaminyl-tRNA(Gln) + 23 Glycyl-tRNA(Gly) + 16 L-Histidyl-tRNA(His) + 47 L-Isoleucyl-tRNA(Ile) + 90 L-Leucyl-tRNA(Leu) + 27 L-Lysine-tRNA (Lys) + 10 L-Methionyl-tRNA (Met) + 50 L-Phenylalanyl-tRNA(Phe) + 34 L-Prolyl-tRNA(Pro) + 56 L-Seryl-tRNA(Ser) + 22 L-Threonyl-tRNA(Thr) + 10 L-Tryptophanyl-tRNA(Trp) + 41 L-Valyl-tRNA(Val) + 24 L-Aspartyl-tRNA(Asp) + 20 L-Glutamyl-tRNA(Glu) -> 2458 H+ + 2458 Phosphate + 1229 ADP + 1229 GDP + 37 tRNA(Tyr) + 34 tRNA(Ala) + 25 tRNA(Arg) + 26 tRNA(Asn) + 7 tRNA(Cys) + 15 tRNA(Gln) + 23 tRNA(Gly) + 16 tRNA(His) + 47 tRNA(Ile) + 90 tRNA(Leu) + 27 tRNA(Lys) + 10 tRNA(Met) + 50 tRNA(Phe) + 34 tRNA(Pro) + 56 tRNA(Ser) + 22 tRNA(Thr) + 10 tRNA(Trp) + 41 tRNA(Val) + 24 tRNA(Asp) + 20 tRNA (Glu) + PAS_chr2-2_0036_peptide  (cytoplasm)

15627. r_PAS_chr2-2_0039_peptide_translation
   2198 H2O + 1099 ATP + 1099 GTP + 33 L-Tyrosyl-tRNA(Tyr) + 26 L-Alanyl-tRNA(Ala) + 16 L-Arginyl-tRNA(Arg) + 27 L-Asparaginyl-tRNA(Asn) + 11 L-Cysteinyl-tRNA(Cys) + 16 L-Glutaminyl-tRNA(Gln) + 23 Glycyl-tRNA(Gly) + 19 L-Histidyl-tRNA(His) + 44 L-Isoleucyl-tRNA(Ile) + 62 L-Leucyl-tRNA(Leu) + 20 L-Lysine-tRNA (Lys) + 13 L-Methionyl-tRNA (Met) + 54 L-Phenylalanyl-tRNA(Phe) + 23 L-Prolyl-tRNA(Pro) + 38 L-Seryl-tRNA(Ser) + 37 L-Threonyl-tRNA(Thr) + 16 L-Tryptophanyl-tRNA(Trp) + 31 L-Valyl-tRNA(Val) + 19 L-Aspartyl-tRNA(Asp) + 21 L-Glutamyl-tRNA(Glu) -> 2198 H+ + 2198 Phosphate + 1099 ADP + 1099 GDP + 33 tRNA(Tyr) + 26 tRNA(Ala) + 16 tRNA(Arg) + 27 tRNA(Asn) + 11 tRNA(Cys) + 16 tRNA(Gln) + 23 tRNA(Gly) + 19 tRNA(His) + 44 tRNA(Ile) + 62 tRNA(Leu) + 20 tRNA(Lys) + 13 tRNA(Met) + 54 tRNA(Phe) + 23 tRNA(Pro) + 38 tRNA(Ser) + 37 tRNA(Thr) + 16 tRNA(Trp) + 31 tRNA(Val) + 19 tRNA(Asp) + 21 tRNA (Glu) + PAS_chr2-2_0039_peptide  (cytoplasm)

15628. r_PAS_chr2-2_0044_peptide_translation
   1718 H2O + 859 ATP + 859 GTP + 20 L-Tyrosyl-tRNA(Tyr) + 21 L-Alanyl-tRNA(Ala) + 8 L-Arginyl-tRNA(Arg) + 19 L-Asparaginyl-tRNA(Asn) + 9 L-Cysteinyl-tRNA(Cys) + 14 L-Glutaminyl-tRNA(Gln) + 24 Glycyl-tRNA(Gly) + 7 L-Histidyl-tRNA(His) + 44 L-Isoleucyl-tRNA(Ile) + 45 L-Leucyl-tRNA(Leu) + 26 L-Lysine-tRNA (Lys) + 10 L-Methionyl-tRNA (Met) + 40 L-Phenylalanyl-tRNA(Phe) + 14 L-Prolyl-tRNA(Pro) + 24 L-Seryl-tRNA(Ser) + 28 L-Threonyl-tRNA(Thr) + 6 L-Tryptophanyl-tRNA(Trp) + 37 L-Valyl-tRNA(Val) + 16 L-Aspartyl-tRNA(Asp) + 17 L-Glutamyl-tRNA(Glu) -> 1718 H+ + 1718 Phosphate + 859 ADP + 859 GDP + 20 tRNA(Tyr) + 21 tRNA(Ala) + 8 tRNA(Arg) + 19 tRNA(Asn) + 9 tRNA(Cys) + 14 tRNA(Gln) + 24 tRNA(Gly) + 7 tRNA(His) + 44 tRNA(Ile) + 45 tRNA(Leu) + 26 tRNA(Lys) + 10 tRNA(Met) + 40 tRNA(Phe) + 14 tRNA(Pro) + 24 tRNA(Ser) + 28 tRNA(Thr) + 6 tRNA(Trp) + 37 tRNA(Val) + 16 tRNA(Asp) + 17 tRNA (Glu) + PAS_chr2-2_0044_peptide  (cytoplasm)

15629. r_PAS_chr2-2_0048_peptide_translation
   1950 H2O + 975 ATP + 975 GTP + 11 L-Tyrosyl-tRNA(Tyr) + 44 L-Alanyl-tRNA(Ala) + 18 L-Arginyl-tRNA(Arg) + 18 L-Asparaginyl-tRNA(Asn) + 5 L-Cysteinyl-tRNA(Cys) + 14 L-Glutaminyl-tRNA(Gln) + 55 Glycyl-tRNA(Gly) + 14 L-Histidyl-tRNA(His) + 39 L-Isoleucyl-tRNA(Ile) + 33 L-Leucyl-tRNA(Leu) + 39 L-Lysine-tRNA (Lys) + 9 L-Methionyl-tRNA (Met) + 18 L-Phenylalanyl-tRNA(Phe) + 15 L-Prolyl-tRNA(Pro) + 21 L-Seryl-tRNA(Ser) + 30 L-Threonyl-tRNA(Thr) + 2 L-Tryptophanyl-tRNA(Trp) + 40 L-Valyl-tRNA(Val) + 23 L-Aspartyl-tRNA(Asp) + 39 L-Glutamyl-tRNA(Glu) -> 1950 H+ + 1950 Phosphate + 975 ADP + 975 GDP + 11 tRNA(Tyr) + 44 tRNA(Ala) + 18 tRNA(Arg) + 18 tRNA(Asn) + 5 tRNA(Cys) + 14 tRNA(Gln) + 55 tRNA(Gly) + 14 tRNA(His) + 39 tRNA(Ile) + 33 tRNA(Leu) + 39 tRNA(Lys) + 9 tRNA(Met) + 18 tRNA(Phe) + 15 tRNA(Pro) + 21 tRNA(Ser) + 30 tRNA(Thr) + 2 tRNA(Trp) + 40 tRNA(Val) + 23 tRNA(Asp) + 39 tRNA (Glu) + PAS_chr2-2_0048_peptide  (cytoplasm)

15630. r_PAS_chr2-2_0053_peptide_translation
   1010 H2O + 505 ATP + 505 GTP + 9 L-Tyrosyl-tRNA(Tyr) + 9 L-Alanyl-tRNA(Ala) + 12 L-Arginyl-tRNA(Arg) + 10 L-Asparaginyl-tRNA(Asn) + 2 L-Cysteinyl-tRNA(Cys) + 10 L-Glutaminyl-tRNA(Gln) + 19 Glycyl-tRNA(Gly) + 4 L-Histidyl-tRNA(His) + 15 L-Isoleucyl-tRNA(Ile) + 23 L-Leucyl-tRNA(Leu) + 19 L-Lysine-tRNA (Lys) + 5 L-Methionyl-tRNA (Met) + 17 L-Phenylalanyl-tRNA(Phe) + 6 L-Prolyl-tRNA(Pro) + 19 L-Seryl-tRNA(Ser) + 16 L-Threonyl-tRNA(Thr) + 3 L-Tryptophanyl-tRNA(Trp) + 14 L-Valyl-tRNA(Val) + 21 L-Aspartyl-tRNA(Asp) + 19 L-Glutamyl-tRNA(Glu) -> 1010 H+ + 1010 Phosphate + 505 ADP + 505 GDP + 9 tRNA(Tyr) + 9 tRNA(Ala) + 12 tRNA(Arg) + 10 tRNA(Asn) + 2 tRNA(Cys) + 10 tRNA(Gln) + 19 tRNA(Gly) + 4 tRNA(His) + 15 tRNA(Ile) + 23 tRNA(Leu) + 19 tRNA(Lys) + 5 tRNA(Met) + 17 tRNA(Phe) + 6 tRNA(Pro) + 19 tRNA(Ser) + 16 tRNA(Thr) + 3 tRNA(Trp) + 14 tRNA(Val) + 21 tRNA(Asp) + 19 tRNA (Glu) + PAS_chr2-2_0053_peptide  (cytoplasm)

15631. r_PAS_chr2-2_0059_peptide_translation
   614 H2O + 307 ATP + 307 GTP + 5 L-Tyrosyl-tRNA(Tyr) + 11 L-Alanyl-tRNA(Ala) + 7 L-Arginyl-tRNA(Arg) + 5 L-Asparaginyl-tRNA(Asn) + 3 L-Glutaminyl-tRNA(Gln) + 12 Glycyl-tRNA(Gly) + 2 L-Histidyl-tRNA(His) + 8 L-Isoleucyl-tRNA(Ile) + 18 L-Leucyl-tRNA(Leu) + 11 L-Lysine-tRNA (Lys) + 4 L-Methionyl-tRNA (Met) + 6 L-Phenylalanyl-tRNA(Phe) + 8 L-Prolyl-tRNA(Pro) + 11 L-Seryl-tRNA(Ser) + 8 L-Threonyl-tRNA(Thr) + 4 L-Tryptophanyl-tRNA(Trp) + 11 L-Valyl-tRNA(Val) + 8 L-Aspartyl-tRNA(Asp) + 11 L-Glutamyl-tRNA(Glu) -> 614 H+ + 614 Phosphate + 307 ADP + 307 GDP + 5 tRNA(Tyr) + 11 tRNA(Ala) + 7 tRNA(Arg) + 5 tRNA(Asn) + 3 tRNA(Gln) + 12 tRNA(Gly) + 2 tRNA(His) + 8 tRNA(Ile) + 18 tRNA(Leu) + 11 tRNA(Lys) + 4 tRNA(Met) + 6 tRNA(Phe) + 8 tRNA(Pro) + 11 tRNA(Ser) + 8 tRNA(Thr) + 4 tRNA(Trp) + 11 tRNA(Val) + 8 tRNA(Asp) + 11 tRNA (Glu) + PAS_chr2-2_0059_peptide  (cytoplasm)

15632. r_PAS_chr2-2_0060_peptide_translation
   3094 H2O + 1547 ATP + 1547 GTP + 26 L-Tyrosyl-tRNA(Tyr) + 38 L-Alanyl-tRNA(Ala) + 53 L-Arginyl-tRNA(Arg) + 39 L-Asparaginyl-tRNA(Asn) + 4 L-Cysteinyl-tRNA(Cys) + 27 L-Glutaminyl-tRNA(Gln) + 40 Glycyl-tRNA(Gly) + 15 L-Histidyl-tRNA(His) + 40 L-Isoleucyl-tRNA(Ile) + 67 L-Leucyl-tRNA(Leu) + 52 L-Lysine-tRNA (Lys) + 14 L-Methionyl-tRNA (Met) + 32 L-Phenylalanyl-tRNA(Phe) + 41 L-Prolyl-tRNA(Pro) + 67 L-Seryl-tRNA(Ser) + 44 L-Threonyl-tRNA(Thr) + 6 L-Tryptophanyl-tRNA(Trp) + 49 L-Valyl-tRNA(Val) + 52 L-Aspartyl-tRNA(Asp) + 67 L-Glutamyl-tRNA(Glu) -> 3094 H+ + 3094 Phosphate + 1547 ADP + 1547 GDP + 26 tRNA(Tyr) + 38 tRNA(Ala) + 53 tRNA(Arg) + 39 tRNA(Asn) + 4 tRNA(Cys) + 27 tRNA(Gln) + 40 tRNA(Gly) + 15 tRNA(His) + 40 tRNA(Ile) + 67 tRNA(Leu) + 52 tRNA(Lys) + 14 tRNA(Met) + 32 tRNA(Phe) + 41 tRNA(Pro) + 67 tRNA(Ser) + 44 tRNA(Thr) + 6 tRNA(Trp) + 49 tRNA(Val) + 52 tRNA(Asp) + 67 tRNA (Glu) + PAS_chr2-2_0060_peptide  (cytoplasm)

15633. r_PAS_chr2-2_0063_peptide_translation
   1174 H2O + 587 ATP + 587 GTP + 10 L-Tyrosyl-tRNA(Tyr) + 27 L-Alanyl-tRNA(Ala) + 16 L-Arginyl-tRNA(Arg) + 8 L-Asparaginyl-tRNA(Asn) + 4 L-Cysteinyl-tRNA(Cys) + 7 L-Glutaminyl-tRNA(Gln) + 19 Glycyl-tRNA(Gly) + 3 L-Histidyl-tRNA(His) + 12 L-Isoleucyl-tRNA(Ile) + 32 L-Leucyl-tRNA(Leu) + 22 L-Lysine-tRNA (Lys) + 10 L-Methionyl-tRNA (Met) + 11 L-Phenylalanyl-tRNA(Phe) + 16 L-Prolyl-tRNA(Pro) + 19 L-Seryl-tRNA(Ser) + 14 L-Threonyl-tRNA(Thr) + 2 L-Tryptophanyl-tRNA(Trp) + 28 L-Valyl-tRNA(Val) + 15 L-Aspartyl-tRNA(Asp) + 18 L-Glutamyl-tRNA(Glu) -> 1174 H+ + 1174 Phosphate + 587 ADP + 587 GDP + 10 tRNA(Tyr) + 27 tRNA(Ala) + 16 tRNA(Arg) + 8 tRNA(Asn) + 4 tRNA(Cys) + 7 tRNA(Gln) + 19 tRNA(Gly) + 3 tRNA(His) + 12 tRNA(Ile) + 32 tRNA(Leu) + 22 tRNA(Lys) + 10 tRNA(Met) + 11 tRNA(Phe) + 16 tRNA(Pro) + 19 tRNA(Ser) + 14 tRNA(Thr) + 2 tRNA(Trp) + 28 tRNA(Val) + 15 tRNA(Asp) + 18 tRNA (Glu) + PAS_chr2-2_0063_peptide  (cytoplasm)

15634. r_PAS_chr2-2_0065_peptide_translation
   1886 H2O + 943 ATP + 943 GTP + 19 L-Tyrosyl-tRNA(Tyr) + 32 L-Alanyl-tRNA(Ala) + 23 L-Arginyl-tRNA(Arg) + 11 L-Asparaginyl-tRNA(Asn) + 17 L-Cysteinyl-tRNA(Cys) + 11 L-Glutaminyl-tRNA(Gln) + 29 Glycyl-tRNA(Gly) + 5 L-Histidyl-tRNA(His) + 37 L-Isoleucyl-tRNA(Ile) + 64 L-Leucyl-tRNA(Leu) + 15 L-Lysine-tRNA (Lys) + 15 L-Methionyl-tRNA (Met) + 27 L-Phenylalanyl-tRNA(Phe) + 23 L-Prolyl-tRNA(Pro) + 38 L-Seryl-tRNA(Ser) + 35 L-Threonyl-tRNA(Thr) + 8 L-Tryptophanyl-tRNA(Trp) + 33 L-Valyl-tRNA(Val) + 14 L-Aspartyl-tRNA(Asp) + 15 L-Glutamyl-tRNA(Glu) -> 1886 H+ + 1886 Phosphate + 943 ADP + 943 GDP + 19 tRNA(Tyr) + 32 tRNA(Ala) + 23 tRNA(Arg) + 11 tRNA(Asn) + 17 tRNA(Cys) + 11 tRNA(Gln) + 29 tRNA(Gly) + 5 tRNA(His) + 37 tRNA(Ile) + 64 tRNA(Leu) + 15 tRNA(Lys) + 15 tRNA(Met) + 27 tRNA(Phe) + 23 tRNA(Pro) + 38 tRNA(Ser) + 35 tRNA(Thr) + 8 tRNA(Trp) + 33 tRNA(Val) + 14 tRNA(Asp) + 15 tRNA (Glu) + PAS_chr2-2_0065_peptide  (cytoplasm)

15635. r_PAS_chr2-2_0070_peptide_translation
   1194 H2O + 597 ATP + 597 GTP + 5 L-Tyrosyl-tRNA(Tyr) + 38 L-Alanyl-tRNA(Ala) + 24 L-Arginyl-tRNA(Arg) + 8 L-Asparaginyl-tRNA(Asn) + 10 L-Cysteinyl-tRNA(Cys) + 10 L-Glutaminyl-tRNA(Gln) + 25 Glycyl-tRNA(Gly) + 8 L-Histidyl-tRNA(His) + 12 L-Isoleucyl-tRNA(Ile) + 34 L-Leucyl-tRNA(Leu) + 8 L-Lysine-tRNA (Lys) + 9 L-Methionyl-tRNA (Met) + 8 L-Phenylalanyl-tRNA(Phe) + 15 L-Prolyl-tRNA(Pro) + 19 L-Seryl-tRNA(Ser) + 10 L-Threonyl-tRNA(Thr) + 4 L-Tryptophanyl-tRNA(Trp) + 19 L-Valyl-tRNA(Val) + 18 L-Aspartyl-tRNA(Asp) + 14 L-Glutamyl-tRNA(Glu) -> 1194 H+ + 1194 Phosphate + 597 ADP + 597 GDP + 5 tRNA(Tyr) + 38 tRNA(Ala) + 24 tRNA(Arg) + 8 tRNA(Asn) + 10 tRNA(Cys) + 10 tRNA(Gln) + 25 tRNA(Gly) + 8 tRNA(His) + 12 tRNA(Ile) + 34 tRNA(Leu) + 8 tRNA(Lys) + 9 tRNA(Met) + 8 tRNA(Phe) + 15 tRNA(Pro) + 19 tRNA(Ser) + 10 tRNA(Thr) + 4 tRNA(Trp) + 19 tRNA(Val) + 18 tRNA(Asp) + 14 tRNA (Glu) + PAS_chr2-2_0070_peptide  (cytoplasm)

15636. r_PAS_chr2-2_0075_peptide_translation
   2854 H2O + 1427 ATP + 1427 GTP + 30 L-Tyrosyl-tRNA(Tyr) + 25 L-Alanyl-tRNA(Ala) + 24 L-Arginyl-tRNA(Arg) + 41 L-Asparaginyl-tRNA(Asn) + 15 L-Cysteinyl-tRNA(Cys) + 27 L-Glutaminyl-tRNA(Gln) + 38 Glycyl-tRNA(Gly) + 19 L-Histidyl-tRNA(His) + 52 L-Isoleucyl-tRNA(Ile) + 66 L-Leucyl-tRNA(Leu) + 45 L-Lysine-tRNA (Lys) + 12 L-Methionyl-tRNA (Met) + 39 L-Phenylalanyl-tRNA(Phe) + 32 L-Prolyl-tRNA(Pro) + 60 L-Seryl-tRNA(Ser) + 36 L-Threonyl-tRNA(Thr) + 9 L-Tryptophanyl-tRNA(Trp) + 46 L-Valyl-tRNA(Val) + 42 L-Aspartyl-tRNA(Asp) + 55 L-Glutamyl-tRNA(Glu) -> 2854 H+ + 2854 Phosphate + 1427 ADP + 1427 GDP + 30 tRNA(Tyr) + 25 tRNA(Ala) + 24 tRNA(Arg) + 41 tRNA(Asn) + 15 tRNA(Cys) + 27 tRNA(Gln) + 38 tRNA(Gly) + 19 tRNA(His) + 52 tRNA(Ile) + 66 tRNA(Leu) + 45 tRNA(Lys) + 12 tRNA(Met) + 39 tRNA(Phe) + 32 tRNA(Pro) + 60 tRNA(Ser) + 36 tRNA(Thr) + 9 tRNA(Trp) + 46 tRNA(Val) + 42 tRNA(Asp) + 55 tRNA (Glu) + PAS_chr2-2_0075_peptide  (cytoplasm)

15637. r_PAS_chr2-2_0076_peptide_translation
   3910 H2O + 1955 ATP + 1955 GTP + 45 L-Tyrosyl-tRNA(Tyr) + 49 L-Alanyl-tRNA(Ala) + 33 L-Arginyl-tRNA(Arg) + 31 L-Asparaginyl-tRNA(Asn) + 8 L-Cysteinyl-tRNA(Cys) + 28 L-Glutaminyl-tRNA(Gln) + 61 Glycyl-tRNA(Gly) + 28 L-Histidyl-tRNA(His) + 87 L-Isoleucyl-tRNA(Ile) + 122 L-Leucyl-tRNA(Leu) + 47 L-Lysine-tRNA (Lys) + 15 L-Methionyl-tRNA (Met) + 75 L-Phenylalanyl-tRNA(Phe) + 38 L-Prolyl-tRNA(Pro) + 79 L-Seryl-tRNA(Ser) + 52 L-Threonyl-tRNA(Thr) + 13 L-Tryptophanyl-tRNA(Trp) + 67 L-Valyl-tRNA(Val) + 55 L-Aspartyl-tRNA(Asp) + 44 L-Glutamyl-tRNA(Glu) -> 3910 H+ + 3910 Phosphate + 1955 ADP + 1955 GDP + 45 tRNA(Tyr) + 49 tRNA(Ala) + 33 tRNA(Arg) + 31 tRNA(Asn) + 8 tRNA(Cys) + 28 tRNA(Gln) + 61 tRNA(Gly) + 28 tRNA(His) + 87 tRNA(Ile) + 122 tRNA(Leu) + 47 tRNA(Lys) + 15 tRNA(Met) + 75 tRNA(Phe) + 38 tRNA(Pro) + 79 tRNA(Ser) + 52 tRNA(Thr) + 13 tRNA(Trp) + 67 tRNA(Val) + 55 tRNA(Asp) + 44 tRNA (Glu) + PAS_chr2-2_0076_peptide  (cytoplasm)

15638. r_PAS_chr2-2_0084_peptide_translation
   2106 H2O + 1053 ATP + 1053 GTP + 20 L-Tyrosyl-tRNA(Tyr) + 46 L-Alanyl-tRNA(Ala) + 19 L-Arginyl-tRNA(Arg) + 22 L-Asparaginyl-tRNA(Asn) + 3 L-Cysteinyl-tRNA(Cys) + 15 L-Glutaminyl-tRNA(Gln) + 39 Glycyl-tRNA(Gly) + 17 L-Histidyl-tRNA(His) + 27 L-Isoleucyl-tRNA(Ile) + 48 L-Leucyl-tRNA(Leu) + 31 L-Lysine-tRNA (Lys) + 9 L-Methionyl-tRNA (Met) + 24 L-Phenylalanyl-tRNA(Phe) + 19 L-Prolyl-tRNA(Pro) + 43 L-Seryl-tRNA(Ser) + 32 L-Threonyl-tRNA(Thr) + 8 L-Tryptophanyl-tRNA(Trp) + 34 L-Valyl-tRNA(Val) + 42 L-Aspartyl-tRNA(Asp) + 28 L-Glutamyl-tRNA(Glu) -> 2106 H+ + 2106 Phosphate + 1053 ADP + 1053 GDP + 20 tRNA(Tyr) + 46 tRNA(Ala) + 19 tRNA(Arg) + 22 tRNA(Asn) + 3 tRNA(Cys) + 15 tRNA(Gln) + 39 tRNA(Gly) + 17 tRNA(His) + 27 tRNA(Ile) + 48 tRNA(Leu) + 31 tRNA(Lys) + 9 tRNA(Met) + 24 tRNA(Phe) + 19 tRNA(Pro) + 43 tRNA(Ser) + 32 tRNA(Thr) + 8 tRNA(Trp) + 34 tRNA(Val) + 42 tRNA(Asp) + 28 tRNA (Glu) + PAS_chr2-2_0084_peptide  (cytoplasm)

15639. r_PAS_chr2-2_0092_peptide_translation
   386 H2O + 193 ATP + 193 GTP + 4 L-Tyrosyl-tRNA(Tyr) + 4 L-Alanyl-tRNA(Ala) + 8 L-Arginyl-tRNA(Arg) + 5 L-Asparaginyl-tRNA(Asn) + L-Glutaminyl-tRNA(Gln) + 3 Glycyl-tRNA(Gly) + 6 L-Isoleucyl-tRNA(Ile) + 8 L-Leucyl-tRNA(Leu) + 10 L-Lysine-tRNA (Lys) + 5 L-Methionyl-tRNA (Met) + 7 L-Phenylalanyl-tRNA(Phe) + 7 L-Prolyl-tRNA(Pro) + 4 L-Seryl-tRNA(Ser) + 4 L-Threonyl-tRNA(Thr) + L-Tryptophanyl-tRNA(Trp) + 3 L-Valyl-tRNA(Val) + 4 L-Aspartyl-tRNA(Asp) + 12 L-Glutamyl-tRNA(Glu) -> 386 H+ + 386 Phosphate + 193 ADP + 193 GDP + 4 tRNA(Tyr) + 4 tRNA(Ala) + 8 tRNA(Arg) + 5 tRNA(Asn) + tRNA(Gln) + 3 tRNA(Gly) + 6 tRNA(Ile) + 8 tRNA(Leu) + 10 tRNA(Lys) + 5 tRNA(Met) + 7 tRNA(Phe) + 7 tRNA(Pro) + 4 tRNA(Ser) + 4 tRNA(Thr) + tRNA(Trp) + 3 tRNA(Val) + 4 tRNA(Asp) + 12 tRNA (Glu) + PAS_chr2-2_0092_peptide  (cytoplasm)

15640. r_PAS_chr2-2_0094_peptide_translation
   4186 H2O + 2093 ATP + 2093 GTP + 50 L-Tyrosyl-tRNA(Tyr) + 69 L-Alanyl-tRNA(Ala) + 50 L-Arginyl-tRNA(Arg) + 63 L-Asparaginyl-tRNA(Asn) + 14 L-Cysteinyl-tRNA(Cys) + 43 L-Glutaminyl-tRNA(Gln) + 53 Glycyl-tRNA(Gly) + 18 L-Histidyl-tRNA(His) + 50 L-Isoleucyl-tRNA(Ile) + 91 L-Leucyl-tRNA(Leu) + 65 L-Lysine-tRNA (Lys) + 26 L-Methionyl-tRNA (Met) + 59 L-Phenylalanyl-tRNA(Phe) + 46 L-Prolyl-tRNA(Pro) + 91 L-Seryl-tRNA(Ser) + 46 L-Threonyl-tRNA(Thr) + 17 L-Tryptophanyl-tRNA(Trp) + 74 L-Valyl-tRNA(Val) + 61 L-Aspartyl-tRNA(Asp) + 60 L-Glutamyl-tRNA(Glu) -> 4186 H+ + 4186 Phosphate + 2093 ADP + 2093 GDP + 50 tRNA(Tyr) + 69 tRNA(Ala) + 50 tRNA(Arg) + 63 tRNA(Asn) + 14 tRNA(Cys) + 43 tRNA(Gln) + 53 tRNA(Gly) + 18 tRNA(His) + 50 tRNA(Ile) + 91 tRNA(Leu) + 65 tRNA(Lys) + 26 tRNA(Met) + 59 tRNA(Phe) + 46 tRNA(Pro) + 91 tRNA(Ser) + 46 tRNA(Thr) + 17 tRNA(Trp) + 74 tRNA(Val) + 61 tRNA(Asp) + 60 tRNA (Glu) + PAS_chr2-2_0094_peptide  (cytoplasm)

15641. r_PAS_chr2-2_0101_peptide_translation
   2654 H2O + 1327 ATP + 1327 GTP + 13 L-Tyrosyl-tRNA(Tyr) + 43 L-Alanyl-tRNA(Ala) + 17 L-Arginyl-tRNA(Arg) + 30 L-Asparaginyl-tRNA(Asn) + 8 L-Cysteinyl-tRNA(Cys) + 21 L-Glutaminyl-tRNA(Gln) + 47 Glycyl-tRNA(Gly) + 11 L-Histidyl-tRNA(His) + 61 L-Isoleucyl-tRNA(Ile) + 82 L-Leucyl-tRNA(Leu) + 26 L-Lysine-tRNA (Lys) + 18 L-Methionyl-tRNA (Met) + 42 L-Phenylalanyl-tRNA(Phe) + 25 L-Prolyl-tRNA(Pro) + 61 L-Seryl-tRNA(Ser) + 39 L-Threonyl-tRNA(Thr) + 12 L-Tryptophanyl-tRNA(Trp) + 47 L-Valyl-tRNA(Val) + 37 L-Aspartyl-tRNA(Asp) + 23 L-Glutamyl-tRNA(Glu) -> 2654 H+ + 2654 Phosphate + 1327 ADP + 1327 GDP + 13 tRNA(Tyr) + 43 tRNA(Ala) + 17 tRNA(Arg) + 30 tRNA(Asn) + 8 tRNA(Cys) + 21 tRNA(Gln) + 47 tRNA(Gly) + 11 tRNA(His) + 61 tRNA(Ile) + 82 tRNA(Leu) + 26 tRNA(Lys) + 18 tRNA(Met) + 42 tRNA(Phe) + 25 tRNA(Pro) + 61 tRNA(Ser) + 39 tRNA(Thr) + 12 tRNA(Trp) + 47 tRNA(Val) + 37 tRNA(Asp) + 23 tRNA (Glu) + PAS_chr2-2_0101_peptide  (cytoplasm)

15642. r_PAS_chr2-2_0104_peptide_translation
   750 H2O + 375 ATP + 375 GTP + 3 L-Tyrosyl-tRNA(Tyr) + 17 L-Alanyl-tRNA(Ala) + 13 L-Arginyl-tRNA(Arg) + 10 L-Asparaginyl-tRNA(Asn) + 3 L-Cysteinyl-tRNA(Cys) + 6 L-Glutaminyl-tRNA(Gln) + 9 Glycyl-tRNA(Gly) + 4 L-Histidyl-tRNA(His) + 8 L-Isoleucyl-tRNA(Ile) + 24 L-Leucyl-tRNA(Leu) + 10 L-Lysine-tRNA (Lys) + 2 L-Methionyl-tRNA (Met) + 4 L-Phenylalanyl-tRNA(Phe) + 4 L-Prolyl-tRNA(Pro) + 15 L-Seryl-tRNA(Ser) + 9 L-Threonyl-tRNA(Thr) + 12 L-Valyl-tRNA(Val) + 17 L-Aspartyl-tRNA(Asp) + 17 L-Glutamyl-tRNA(Glu) -> 750 H+ + 750 Phosphate + 375 ADP + 375 GDP + 3 tRNA(Tyr) + 17 tRNA(Ala) + 13 tRNA(Arg) + 10 tRNA(Asn) + 3 tRNA(Cys) + 6 tRNA(Gln) + 9 tRNA(Gly) + 4 tRNA(His) + 8 tRNA(Ile) + 24 tRNA(Leu) + 10 tRNA(Lys) + 2 tRNA(Met) + 4 tRNA(Phe) + 4 tRNA(Pro) + 15 tRNA(Ser) + 9 tRNA(Thr) + 12 tRNA(Val) + 17 tRNA(Asp) + 17 tRNA (Glu) + PAS_chr2-2_0104_peptide  (cytoplasm)

15643. r_PAS_chr2-2_0105_peptide_translation
   1590 H2O + 795 ATP + 795 GTP + 28 L-Tyrosyl-tRNA(Tyr) + 12 L-Alanyl-tRNA(Ala) + 19 L-Arginyl-tRNA(Arg) + 24 L-Asparaginyl-tRNA(Asn) + 10 L-Cysteinyl-tRNA(Cys) + 17 L-Glutaminyl-tRNA(Gln) + 18 Glycyl-tRNA(Gly) + 10 L-Histidyl-tRNA(His) + 24 L-Isoleucyl-tRNA(Ile) + 35 L-Leucyl-tRNA(Leu) + 23 L-Lysine-tRNA (Lys) + 8 L-Methionyl-tRNA (Met) + 30 L-Phenylalanyl-tRNA(Phe) + 18 L-Prolyl-tRNA(Pro) + 25 L-Seryl-tRNA(Ser) + 18 L-Threonyl-tRNA(Thr) + 11 L-Tryptophanyl-tRNA(Trp) + 17 L-Valyl-tRNA(Val) + 20 L-Aspartyl-tRNA(Asp) + 30 L-Glutamyl-tRNA(Glu) -> 1590 H+ + 1590 Phosphate + 795 ADP + 795 GDP + 28 tRNA(Tyr) + 12 tRNA(Ala) + 19 tRNA(Arg) + 24 tRNA(Asn) + 10 tRNA(Cys) + 17 tRNA(Gln) + 18 tRNA(Gly) + 10 tRNA(His) + 24 tRNA(Ile) + 35 tRNA(Leu) + 23 tRNA(Lys) + 8 tRNA(Met) + 30 tRNA(Phe) + 18 tRNA(Pro) + 25 tRNA(Ser) + 18 tRNA(Thr) + 11 tRNA(Trp) + 17 tRNA(Val) + 20 tRNA(Asp) + 30 tRNA (Glu) + PAS_chr2-2_0105_peptide  (cytoplasm)